Purine metabolism - Variovorax paradoxus EPS
KEGG pathway vpe00230
Organism: Variovorax paradoxus EPS (Prokaryotes > Bacteria > Betaproteobacteria > Variovorax)
Derived from the reference map by orthology, which does not show that the pathway is active here.
Class: Metabolism > Nucleotide metabolism

De novo purine biosynthesis, PRPP + glutamine => IMP (module M00048, complete in this genome)
1. 5-Phospho-alpha-D-ribose 1-diphosphate + L-Glutamine => 5-Phosphoribosylamine. 5-Phosphoribosylamine + Diphosphate + L-Glutamate <=> L-Glutamine + 5-Phospho-alpha-D-ribose 1-diphosphate + H2O (R01072, EC 2.4.2.14). Catalysed by amidophosphoribosyltransferase: Varpa_4353.
2. 5-Phosphoribosylamine => 5'-Phosphoribosylglycinamide. ATP + 5-Phosphoribosylamine + Glycine <=> ADP + Orthophosphate + 5'-Phosphoribosylglycinamide (R04144, EC 6.3.4.13). Catalysed by phosphoribosylamine---glycine ligase: Varpa_2708.
3. 5'-Phosphoribosylglycinamide => 5'-Phosphoribosyl-N-formylglycinamide. 10-Formyltetrahydrofolate + 5'-Phosphoribosylglycinamide <=> Tetrahydrofolate + 5'-Phosphoribosyl-N-formylglycinamide (R04325, EC 2.1.2.2). Catalysed by phosphoribosylglycinamide formyltransferase 1: Varpa_1376. Alternatively: Formate + ATP + 5'-Phosphoribosylglycinamide <=> ADP + Orthophosphate + 5'-Phosphoribosyl-N-formylglycinamide (R06974, EC 6.3.1.21). Catalysed by phosphoribosylglycinamide formyltransferase 2: Varpa_5623.
4. 5'-Phosphoribosyl-N-formylglycinamide => 2-(Formamido)-N1-(5'-phosphoribosyl)acetamidine. ATP + 5'-Phosphoribosyl-N-formylglycinamide + L-Glutamine + H2O <=> ADP + Orthophosphate + 2-(Formamido)-N1-(5'-phosphoribosyl)acetamidine + L-Glutamate (R04463, EC 6.3.5.3). Catalysed by phosphoribosylformylglycinamidine synthase: Varpa_3201.
5. 2-(Formamido)-N1-(5'-phosphoribosyl)acetamidine => Aminoimidazole ribotide. ATP + 2-(Formamido)-N1-(5'-phosphoribosyl)acetamidine <=> ADP + Orthophosphate + Aminoimidazole ribotide (R04208, EC 6.3.3.1). Catalysed by phosphoribosylformylglycinamidine cyclo-ligase: Varpa_1621.
6. Aminoimidazole ribotide => 5-Carboxyamino-1-(5-phospho-D-ribosyl)imidazole. ATP + Aminoimidazole ribotide + HCO3- <=> ADP + Orthophosphate + 5-Carboxyamino-1-(5-phospho-D-ribosyl)imidazole (R07404, EC 6.3.4.18). Catalysed by 5-(carboxyamino)imidazole ribonucleotide synthase: Varpa_5810.
7. 5-Carboxyamino-1-(5-phospho-D-ribosyl)imidazole <=> 1-(5-Phospho-D-ribosyl)-5-amino-4-imidazolecarboxylate (R07405, EC 5.4.99.18). Catalysed by 5-(carboxyamino)imidazole ribonucleotide mutase: Varpa_5811.
8. 1-(5-Phospho-D-ribosyl)-5-amino-4-imidazolecarboxylate <=> 1-(5'-Phosphoribosyl)-5-amino-4-(N-succinocarboxamide)-imidazole. ATP + 1-(5-Phospho-D-ribosyl)-5-amino-4-imidazolecarboxylate + L-Aspartate <=> ADP + Orthophosphate + 1-(5'-Phosphoribosyl)-5-amino-4-(N-succinocarboxamide)-imidazole (R04591, EC 6.3.2.6). Catalysed by phosphoribosylaminoimidazole-succinocarboxamide synthase: Varpa_5816.
9. 1-(5'-Phosphoribosyl)-5-amino-4-(N-succinocarboxamide)-imidazole <=> 1-(5'-Phosphoribosyl)-5-amino-4-imidazolecarboxamide. 1-(5'-Phosphoribosyl)-5-amino-4-(N-succinocarboxamide)-imidazole <=> Fumarate + 1-(5'-Phosphoribosyl)-5-amino-4-imidazolecarboxamide (R04559, EC 4.3.2.2). Catalysed by adenylosuccinate lyase: Varpa_5888.
10. 1-(5'-Phosphoribosyl)-5-amino-4-imidazolecarboxamide => 1-(5'-Phosphoribosyl)-5-formamido-4-imidazolecarboxamide. 10-Formyltetrahydrofolate + 1-(5'-Phosphoribosyl)-5-amino-4-imidazolecarboxamide <=> Tetrahydrofolate + 1-(5'-Phosphoribosyl)-5-formamido-4-imidazolecarboxamide (R04560, EC 2.1.2.3). Catalysed by phosphoribosylaminoimidazolecarboxamide formyltransferase / IMP cyclohydrolase: Varpa_5232.
11. 1-(5'-Phosphoribosyl)-5-formamido-4-imidazolecarboxamide <=> IMP. IMP + H2O <=> 1-(5'-Phosphoribosyl)-5-formamido-4-imidazolecarboxamide (R01127, EC 3.5.4.10). Catalysed by phosphoribosylaminoimidazolecarboxamide formyltransferase / IMP cyclohydrolase: Varpa_5232.

Adenine ribonucleotide degradation, AMP => Urate (module M00958, complete in this genome)
1. AMP => IMP. Reaction R00181. No gene is listed for this step.
2. IMP => Inosine. IMP + H2O <=> Inosine + Orthophosphate (R01126, EC 3.1.3.5). Catalysed by 5'-nucleotidase: Varpa_0944, Varpa_1152, Varpa_4335; 5'/3'-nucleotidase: Varpa_2048.
3. From the substrate of step 1: AMP => Adenosine. AMP + H2O <=> Adenosine + Orthophosphate (R00183, EC 3.1.3.5). Catalysed by 5'-nucleotidase: Varpa_0944, Varpa_1152, Varpa_4335; 5'/3'-nucleotidase: Varpa_2048.
4. Adenosine => Inosine. Adenosine + H2O <=> Inosine + Ammonia (R01560, EC 3.5.4.4). Catalysed by purine-nucleoside/S-methyl-5'-thioadenosine phosphorylase / adenosine deaminase: Varpa_3870.
5. Inosine <=> Hypoxanthine. Inosine + Orthophosphate <=> Hypoxanthine + alpha-D-Ribose 1-phosphate (R01863, EC 2.4.2.1). Catalysed by purine-nucleoside/S-methyl-5'-thioadenosine phosphorylase / adenosine deaminase: Varpa_3870; purine/pyrimidine-nucleoside phosphorylase: Varpa_4359.
6. Hypoxanthine => Xanthine. Hypoxanthine + NAD+ + H2O <=> Xanthine + NADH + H+ (R01768, EC 1.17.1.4). Catalysed by xanthine dehydrogenase YagR molybdenum-binding subunit: Varpa_4708; xanthine dehydrogenase YagS FAD-binding subunit: Varpa_4707; xanthine dehydrogenase small subunit: Varpa_4514; xanthine dehydrogenase large subunit: Varpa_4513; xanthine dehydrogenase YagT iron-sulfur-binding subunit: Varpa_4706.
7. Xanthine => Urate. Xanthine + NAD+ + H2O <=> Urate + NADH + H+ (R02103, EC 1.17.1.4). Catalysed by xanthine dehydrogenase YagR molybdenum-binding subunit: Varpa_4708; xanthine dehydrogenase YagS FAD-binding subunit: Varpa_4707; xanthine dehydrogenase small subunit: Varpa_4514; xanthine dehydrogenase large subunit: Varpa_4513; xanthine dehydrogenase YagT iron-sulfur-binding subunit: Varpa_4706.

Guanine ribonucleotide biosynthesis, IMP => GDP,GTP (module M00050, complete in this genome)
1. IMP => Xanthosine 5'-phosphate. IMP + NAD+ + H2O <=> Xanthosine 5'-phosphate + NADH + H+ (R01130, EC 1.1.1.205). Catalysed by IMP dehydrogenase: Varpa_2863.
2. Xanthosine 5'-phosphate => GMP. ATP + Xanthosine 5'-phosphate + Ammonia <=> AMP + Diphosphate + GMP (R01230, EC 6.3.5.2). Catalysed by GMP synthase (glutamine-hydrolysing): Varpa_2411, Varpa_2866. Alternatively: ATP + Xanthosine 5'-phosphate + L-Glutamine + H2O <=> AMP + Diphosphate + GMP + L-Glutamate (R01231, EC 6.3.5.2). Catalysed by GMP synthase (glutamine-hydrolysing): Varpa_2411, Varpa_2866.
3. GMP <=> GDP. ATP + GMP <=> ADP + GDP (R00332, EC 2.7.4.8). Catalysed by guanylate kinase: Varpa_4961.
4. GDP <=> GTP. ATP + GDP <=> ADP + GTP (R00330, EC 2.7.4.6). Catalysed by nucleoside-diphosphate kinase: Varpa_3707.

Adenine ribonucleotide biosynthesis, IMP => ADP,ATP (module M00049, complete in this genome)
1. IMP => N6-(1,2-Dicarboxyethyl)-AMP. GTP + IMP + L-Aspartate <=> GDP + Orthophosphate + N6-(1,2-Dicarboxyethyl)-AMP (R01135, EC 6.3.4.4). Catalysed by adenylosuccinate synthase: Varpa_4463, Varpa_3692.
2. N6-(1,2-Dicarboxyethyl)-AMP => AMP. N6-(1,2-Dicarboxyethyl)-AMP <=> Fumarate + AMP (R01083, EC 4.3.2.2). Catalysed by adenylosuccinate lyase: Varpa_5888.
3. AMP <=> ADP. ATP + AMP <=> 2 ADP (R00127, EC 2.7.4.3). Catalysed by adenylate kinase: Varpa_3289.
4. ADP <=> ATP. ATP + NDP <=> ADP + Nucleoside triphosphate (R00331, EC 2.7.4.6). Catalysed by nucleoside-diphosphate kinase: Varpa_3707.

Deoxyribonucleotide biosynthesis, ADP/GDP/CDP/UDP => dATP/dGTP/dCTP/dUTP (module M00053, complete in this genome)
1. ADP => dADP. dADP + Thioredoxin disulfide + H2O <=> Thioredoxin + ADP (R02017, EC 1.17.4.1). Catalysed by ribonucleoside-diphosphate reductase alpha chain: Varpa_1013; ribonucleoside-diphosphate reductase beta chain: Varpa_1012.
2. dADP <=> dATP. ATP + dADP <=> ADP + dATP (R01137, EC 2.7.4.6). Catalysed by nucleoside-diphosphate kinase: Varpa_3707.
3. New starting compound: GDP => dGDP. dGDP + Thioredoxin disulfide + H2O <=> GDP + Thioredoxin (R02019, EC 1.17.4.1). Catalysed by ribonucleoside-diphosphate reductase alpha chain: Varpa_1013; ribonucleoside-diphosphate reductase beta chain: Varpa_1012.
4. dGDP <=> dGTP. ATP + dGDP <=> ADP + dGTP (R01857, EC 2.7.4.6). Catalysed by nucleoside-diphosphate kinase: Varpa_3707.
5. New starting compound: CDP => dCDP. dCDP + Thioredoxin disulfide + H2O <=> Thioredoxin + CDP (R02024, EC 1.17.4.1). Catalysed by ribonucleoside-diphosphate reductase alpha chain: Varpa_1013; ribonucleoside-diphosphate reductase beta chain: Varpa_1012.
6. dCDP => dCTP. ATP + dCDP <=> ADP + dCTP (R02326, EC 2.7.4.6). Catalysed by nucleoside-diphosphate kinase: Varpa_3707.
7. New starting compound: UDP => dUDP. dUDP + Thioredoxin disulfide + H2O <=> Thioredoxin + UDP (R02018, EC 1.17.4.1). Catalysed by ribonucleoside-diphosphate reductase alpha chain: Varpa_1013; ribonucleoside-diphosphate reductase beta chain: Varpa_1012.
8. dUDP => dUTP. ATP + dUDP <=> ADP + dUTP (R02331, EC 2.7.4.6). Catalysed by nucleoside-diphosphate kinase: Varpa_3707.

Guanine ribonucleotide degradation, GMP => Urate (module M00959, complete in this genome)
1. GMP => Guanosine. GMP + H2O <=> Guanosine + Orthophosphate (R01227, EC 3.1.3.5). Catalysed by 5'-nucleotidase: Varpa_0944, Varpa_1152, Varpa_4335; 5'/3'-nucleotidase: Varpa_2048.
2. Guanosine <=> Guanine. Guanosine + Orthophosphate <=> Guanine + alpha-D-Ribose 1-phosphate (R02147, EC 2.4.2.1). Catalysed by purine-nucleoside/S-methyl-5'-thioadenosine phosphorylase / adenosine deaminase: Varpa_3870; purine/pyrimidine-nucleoside phosphorylase: Varpa_4359.
3. Guanine => Xanthine. Guanine + H2O <=> Xanthine + Ammonia (R01676, EC 3.5.4.3). Catalysed by guanine deaminase: Varpa_4485.
4. Xanthine => Urate. Reaction R02103 (Varpa_4708, Varpa_4707, Varpa_4514, Varpa_4513, Varpa_4706), as in step 7 of module M00958.

Purine degradation, xanthine => urea (module M00546, partly present)
1. Xanthine => Urate. Reaction R02103 (Varpa_4708, Varpa_4707, Varpa_4514, Varpa_4513, Varpa_4706), as in step 7 of module M00958.
2. Urate => 5-Hydroxyisourate. Urate + NADH + H+ + Oxygen <=> 5-Hydroxyisourate + NAD+ + H2O (R09514, EC 1.14.13.113). Catalysed by FAD-dependent urate hydroxylase: Varpa_0445.
3. 5-Hydroxyisourate => 5-Hydroxy-2-oxo-4-ureido-2,5-dihydro-1H-imidazole-5-carboxylate. 5-Hydroxyisourate + H2O <=> 5-Hydroxy-2-oxo-4-ureido-2,5-dihydro-1H-imidazole-5-carboxylate (R06601, EC 3.5.2.17). Catalysed by 5-hydroxyisourate hydrolase: Varpa_4538.
4. 5-Hydroxy-2-oxo-4-ureido-2,5-dihydro-1H-imidazole-5-carboxylate => (S)-Allantoin. Reaction R06604. No gene is listed for this step.
5. (S)-Allantoin <=> Allantoate. (S)-Allantoin + H2O <=> Allantoate (R02425, EC 3.5.2.5). Catalysed by allantoinase: Varpa_4540.
6. Allantoate <=> Urea. Reaction R02422. No gene is listed for this step.

Further reactions
* D-Ribose 5-phosphate => 5-Phospho-alpha-D-ribose 1-diphosphate. ATP + D-Ribose 5-phosphate <=> AMP + 5-Phospho-alpha-D-ribose 1-diphosphate (R01049, EC 2.7.6.1). Catalysed by ribose-phosphate pyrophosphokinase: Varpa_4998.
* AMP => Adenine. AMP + H2O <=> Adenine + D-Ribose 5-phosphate (R00182, EC 3.2.2.4). Catalysed by AMP nucleosidase: Varpa_5638.
* Adenine => Hypoxanthine. Adenine + H2O <=> Hypoxanthine + Ammonia (R01244, EC 3.5.4.2). Catalysed by adenine deaminase: Varpa_4494.
* dAMP <=> dADP. ATP + dAMP <=> ADP + dADP (R01547, EC 2.7.4.3). Catalysed by adenylate kinase: Varpa_3289.
* dAMP <=> Deoxyadenosine. dAMP + H2O <=> Deoxyadenosine + Orthophosphate (R02088, EC 3.1.3.5). Catalysed by 5'-nucleotidase: Varpa_0944, Varpa_1152, Varpa_4335; 5'/3'-nucleotidase: Varpa_2048.
* Inosine => Hypoxanthine. Inosine + H2O <=> Hypoxanthine + D-Ribose (R01770, EC 3.2.2.1). Catalysed by purine nucleosidase: Varpa_0177.
* Adenosine <=> AMP. ATP + Adenosine <=> ADP + AMP (R00185, EC 2.7.1.20). Catalysed by adenosine kinase: Varpa_1010.
* Adenosine => Adenine. Adenosine + H2O <=> Adenine + D-Ribose (R01245, EC 3.2.2.1). Catalysed by purine nucleosidase: Varpa_0177.
* Adenosine <=> Adenine. Adenosine + Orthophosphate <=> Adenine + alpha-D-Ribose 1-phosphate (R01561, EC 2.4.2.1). Catalysed by purine-nucleoside/S-methyl-5'-thioadenosine phosphorylase / adenosine deaminase: Varpa_3870; purine/pyrimidine-nucleoside phosphorylase: Varpa_4359.
* Xanthosine 5'-phosphate => Xanthosine. Xanthosine 5'-phosphate + H2O <=> Xanthosine + Orthophosphate (R02719, EC 3.1.3.5). Catalysed by 5'-nucleotidase: Varpa_0944, Varpa_1152, Varpa_4335; 5'/3'-nucleotidase: Varpa_2048.
* Xanthosine => Xanthine. Xanthosine + H2O <=> Xanthine + D-Ribose (R02143, EC 3.2.2.1). Catalysed by purine nucleosidase: Varpa_0177.
* Xanthosine <=> Xanthine. Xanthosine + Orthophosphate <=> Xanthine + alpha-D-Ribose 1-phosphate (R02297, EC 2.4.2.1). Catalysed by purine/pyrimidine-nucleoside phosphorylase: Varpa_4359.
* (S)-Allantoin <=> (R)(-)-Allantoin (R03925, EC 5.1.99.3). Catalysed by allantoin racemase: Varpa_4560.
* (S)-Ureidoglycolate <=> Urea + Glyoxylate. (S)-Ureidoglycolate <=> Glyoxylate + Urea (R00776, EC 4.3.2.3). Catalysed by ureidoglycolate lyase: Varpa_0887.
* Urea => HCO3- + Ammonia. Urea + 2 H2O <=> HCO3- + 2 Ammonia (R13420, EC 3.5.1.5). Catalysed by urease subunit alpha: Varpa_4858; urease subunit beta: Varpa_4857; urease subunit gamma: Varpa_4855.
* P1,P4-Bis(5'-adenosyl)tetraphosphate => ADP. P1,P4-Bis(5'-adenosyl)tetraphosphate + H2O <=> 2 ADP (R00125, EC 3.6.1.41). Catalysed by bis(5'-nucleosyl)-tetraphosphatase (symmetrical): Varpa_4467.
* ATP => 3',5'-Cyclic AMP. ATP <=> 3',5'-Cyclic AMP + Diphosphate (R00089, EC 4.6.1.1). Catalysed by adenylate cyclase: Varpa_2608, Varpa_0124, Varpa_5095, Varpa_5910, Varpa_2949.
* 3',5'-Cyclic AMP => AMP. 3',5'-Cyclic AMP + H2O <=> AMP (R00191, EC 3.1.4.53). Catalysed by 3',5'-cyclic-AMP phosphodiesterase: Varpa_1362, Varpa_5263.
* GMP => IMP. IMP + Ammonia + NADP+ <=> GMP + NADPH + H+ (R01134, EC 1.7.1.7). Catalysed by GMP reductase: Varpa_1675.
* Guanosine => Guanine. Guanosine + H2O <=> Guanine + D-Ribose (R01677, EC 3.2.2.1). Catalysed by purine nucleosidase: Varpa_0177.
* dGTP => dGMP. dGTP + H2O <=> dGMP + Diphosphate (R01855, EC 3.6.1.-). Catalysed by XTP/dITP diphosphohydrolase: Varpa_4956.
* dGMP <=> Deoxyguanosine. dGMP + H2O <=> Deoxyguanosine + Orthophosphate (R01968, EC 3.1.3.5). Catalysed by 5'-nucleotidase: Varpa_0944, Varpa_1152, Varpa_4335; 5'/3'-nucleotidase: Varpa_2048.
* dGMP <=> dGDP. ATP + dGMP <=> ADP + dGDP (R02090, EC 2.7.4.8). Catalysed by guanylate kinase: Varpa_4961.
* N6-Succino-2-amino-2'-deoxyadenylate => dZMP. N6-Succino-2-amino-2'-deoxyadenylate <=> dZMP + Fumarate (R12851, EC 4.3.2.2). Catalysed by adenylosuccinate lyase: Varpa_5888.
* dZMP => dZDP. dZMP + ATP <=> dZDP + ADP (R12852, EC 2.7.4.8). Catalysed by guanylate kinase: Varpa_4961.
* dZDP => dZTP. dZDP + ATP <=> dZTP + ADP (R12853, EC 2.7.4.6). Catalysed by nucleoside-diphosphate kinase: Varpa_3707.
* dGTP => Deoxyguanosine. dGTP + H2O <=> Deoxyguanosine + Triphosphate (R01856, EC 3.1.5.1). Catalysed by dGTPase: Varpa_1233.
* GTP => Guanosine 3'-diphosphate 5'-triphosphate. ATP + GTP <=> AMP + Guanosine 3'-diphosphate 5'-triphosphate (R00429, EC 2.7.6.5). Catalysed by GTP pyrophosphokinase: Varpa_3336; GTP diphosphokinase / guanosine-3',5'-bis(diphosphate) 3'-diphosphatase: Varpa_4963.
* Guanosine 3'-diphosphate 5'-triphosphate <=> Guanosine 3',5'-bis(diphosphate). Guanosine 3'-diphosphate 5'-triphosphate + H2O <=> Guanosine 3',5'-bis(diphosphate) + Orthophosphate (R03409, EC 3.6.1.11, 3.6.1.40). Catalysed by exopolyphosphatase / guanosine-5'-triphosphate,3'-diphosphate pyrophosphatase: Varpa_2488.
* Guanosine 3',5'-bis(diphosphate) <=> GDP. Guanosine 3',5'-bis(diphosphate) + H2O <=> GDP + Diphosphate (R00336, EC 3.1.7.2). Catalysed by GTP diphosphokinase / guanosine-3',5'-bis(diphosphate) 3'-diphosphatase: Varpa_4963; guanosine-3',5'-bis(diphosphate) 3'-pyrophosphohydrolase: Varpa_3130.
* GTP => 3',5'-Cyclic GMP. GTP <=> 3',5'-Cyclic GMP + Diphosphate (R00434, EC 4.6.1.1). Catalysed by adenylate cyclase: Varpa_2608, Varpa_0124, Varpa_5095, Varpa_5910, Varpa_2949.
* IDP <=> ITP. ATP + IDP <=> ADP + ITP (R00722, EC 2.7.4.6). Catalysed by nucleoside-diphosphate kinase: Varpa_3707.
* ITP => IMP. ITP + H2O <=> IMP + Diphosphate (R00720, EC 3.6.1.66). Catalysed by XTP/dITP diphosphohydrolase: Varpa_4956.
* ADP-ribose => D-Ribose 5-phosphate. ADP-ribose + H2O <=> AMP + D-Ribose 5-phosphate (R01054, EC 3.6.1.13, 3.6.1.-). Catalysed by ADP-ribose diphosphatase: Varpa_4010.
* alpha-D-Ribose 1-phosphate <=> D-Ribose 5-phosphate (R01057, EC 5.4.2.2). Catalysed by phosphoglucomutase: Varpa_3215.
* XTP => Xanthosine 5'-phosphate. XTP + H2O <=> Xanthosine 5'-phosphate + Diphosphate (R02720, EC 3.6.1.66). Catalysed by XTP/dITP diphosphohydrolase: Varpa_4956.
* dIDP <=> dITP. ATP + dIDP <=> ADP + dITP (R03530, EC 2.7.4.6). Catalysed by nucleoside-diphosphate kinase: Varpa_3707.
* dITP => 2'-Deoxyinosine 5'-phosphate. dITP + H2O <=> 2'-Deoxyinosine 5'-phosphate + Diphosphate (R03531, EC 3.6.1.66). Catalysed by XTP/dITP diphosphohydrolase: Varpa_4956.
* 3'-AMP => Adenosine. 3'-AMP + H2O <=> Adenosine + Orthophosphate (R01562, EC 3.1.3.6). Catalysed by 5'/3'-nucleotidase: Varpa_2048.
* Guanosine 3'-phosphate => Guanosine. Guanosine 3'-phosphate + H2O <=> Guanosine + Orthophosphate (R02148, EC 3.1.3.6). Catalysed by 5'/3'-nucleotidase: Varpa_2048.
* Sulfate => Adenylyl sulfate. ATP + Sulfate <=> Diphosphate + Adenylyl sulfate (R00529, EC 2.7.7.4). Catalysed by sulfate adenylyltransferase subunit 1: Varpa_2613; sulfate adenylyltransferase subunit 2: Varpa_2614.
* Adenylyl sulfate => 3'-Phosphoadenylyl sulfate. ATP + Adenylyl sulfate <=> ADP + 3'-Phosphoadenylyl sulfate (R00509, EC 2.7.1.25). Catalysed by adenylylsulfate kinase: Varpa_3256.

Modules complete in this genome
* De novo purine biosynthesis, PRPP + glutamine => IMP (M00048)
* Adenine ribonucleotide biosynthesis, IMP => ADP,ATP (M00049)
* Guanine ribonucleotide biosynthesis, IMP => GDP,GTP (M00050)
* Deoxyribonucleotide biosynthesis, ADP/GDP/CDP/UDP => dATP/dGTP/dCTP/dUTP (M00053)
* PRPP biosynthesis, ribose-5P => PRPP (M00005)
* Guanine ribonucleotide degradation, GMP => Urate (M00959)
* Adenine ribonucleotide degradation, AMP => Urate (M00958)
